. (ModelSEED/MicrobiomeNotebooks): Reactions with no subsystem (part 2 of 2)
Organism: [Ruminococcus] lactaris ATCC 29176
296 reactions and 198 genes.

reaction | equation | compartment | EC | gene rule | PMID
Maltodextrin phosphorylase (maltopentaose) | Phosphate + Maltopentaose <-> Glucose-1-phosphate + Maltotetraose | cytosol | - | DOLMEB_03510 or DOLMEB_12630 | -
1,4-alpha-glucan-branching enzyme | Phosphate + Glycogen <-> Glucose-1-phosphate + glycogen(n-1) | cytosol | - | DOLMEB_03510 or DOLMEB_12630 | -
glycogen synthase (ADPGlc) | ADPglucose + glycogen(n-1) <-> ADP + Glycogen | cytosol | 2.4.1.21 | DOLMEB_05250 | -
Methyltransferase | S-Adenosyl-L-methionine + Tetrahydropteroyltri-L-glutamate -> S-Adenosyl-homocysteine + H+ + 5-Methyltetrahydropteroyltri-L-glutamate | cytosol | 2.1.1.- | DOLMEB_03275 | -
Cobalt-precorrin-2 C(20)-methyltransferase | S-Adenosyl-L-methionine + 2 H+ + Cobalt-precorrin 2 <-> S-Adenosyl-homocysteine + Cobalt-precorrin 3 | cytosol | 2.1.1.151 | DOLMEB_03710 | -
diacylglycerol kinase (n-C14:1) | ATP + 1,2-Diacyl-sn-glycerol ditetradec-7-enoyl -> ADP + 1,2-ditetradec-7-enoyl-sn-glycerol 3-phosphate | cytosol | 2.7.1.107 | DOLMEB_01325 or DOLMEB_02170 or DOLMEB_04185 | -
CDP-diacylglycerol synthetase (n-C14:1) | CTP + 1,2-ditetradec-7-enoyl-sn-glycerol 3-phosphate -> PPi + H+ + CDP-1,2-ditetradec-7-enoylglycerol | cytosol | 2.7.7.41 | DOLMEB_08600 | -
anteisoheptadecanoyl-Diacylglycerol kinase | ATP + 1,2-Dianteisoheptadecanoyl-sn-glycerol <-> ADP + 1,2-dianteisoheptadecanoyl-sn-glycerol 3-phosphate | cytosol | 2.7.1.107 | DOLMEB_01325 or DOLMEB_02170 or DOLMEB_04185 | -
anteisoheptadecanoyl-phosphatidate cytidylyltransferase | CTP + 1,2-dianteisoheptadecanoyl-sn-glycerol 3-phosphate -> PPi + H+ + CDP-1,2-dianteisoheptadecanoylglycerol | cytosol | 2.7.7.41 | DOLMEB_08600 | -
O3-acetyl-L-serine:thiosulfate 2-amino-2-carboxyethyltransferase (reducing, L-cysteine-forming) | H2S2O3 + O-Acetyl-L-serine + trdrd -> Acetate + H+ + Sulfite + L-Cysteine + trdox | cytosol | 2.5.1.47, 2.5.1.49 | DOLMEB_11960 | -
13-methyl-3-oxo-tetra-decanoyl-ACP:NADP+ oxidoreductase | NADPH + H+ + 13-methyl-3-oxo-tetra-decanoyl-ACP <-> NADP + 13-methyl-3-hydroxy-tetra-decanoyl-ACP | cytosol | 1.1.1.0 | DOLMEB_01880 | -
anteisoheptadecanoyl-UDP-glucosyltransferase (monoglucosyl) | UDP-glucose + 1,2-Dianteisoheptadecanoyl-sn-glycerol <-> UDP + Monoglucosyl-1,2 dianteisoheptadecanoylglycerol | cytosol | - | DOLMEB_09395 | -
anteisoheptadecanoyl-UDP-glucosyltransferase (diglucosyl) | UDP-glucose + Monoglucosyl-1,2 dianteisoheptadecanoylglycerol <-> UDP + Diglucosyl-1,2 dianteisoheptadecanoylglycerol | cytosol | - | DOLMEB_09395 | -
ATP:L-selenomethione S-adenosyltransferase | H2O + ATP + Selenomethionine -> Phosphate + PPi + H+ + Se-Adenosylselenomethionine | cytosol | 2.5.1.6 | DOLMEB_11250 | -
8-methyl-3-oxo-nonanoyl-ACP:NADP+ oxidoreductase | NADPH + H+ + 8-methyl-3-oxo-nonanoyl-ACP <-> NADP + 8-methyl-3-hydroxy-nonanoyl-ACP | cytosol | 1.1.1.0 | DOLMEB_01880 | -
NAD kinase (dTTP) | NAD + TTP -> NADP + H+ + dTDP | cytosol | 2.7.1.23 | DOLMEB_05225 | -
methionyl aminopeptidase | H2O + gly-pro-L -> Glycine + L-Proline | cytosol | - | DOLMEB_11990 | -
N-Acetyl-D-glucosamine(anhydrous)N-Acetylmuramyl-tetrapeptide beta -1,4-N-acetylglucosaminidase | H2O + N-Acetyl-D-glucosamine(anhydrous)N-Acetylmuramyl-tetrapeptide <-> N-Acetyl-D-glucosamine + 1,6-anhydrous-N-Acetylmuramyl-tetrapeptide | cytosol | - | DOLMEB_02945 or DOLMEB_04220 | -
anhydrous-N-Acetylmuramyl-tetrapeptide amidase | H2O + 1,6-anhydrous-N-Acetylmuramyl-tetrapeptide <-> L-alanine-D-glutamate-meso-2,6-diaminoheptanedioate-D-alanine + 1,6-anhydrous-N-Acetylmuramate | cytosol | - | DOLMEB_01285 or DOLMEB_05955 or DOLMEB_08950 or DOLMEB_09815 or DOLMEB_12570 | -
N-Acetyl-D-glucosamine(anhydrous)N-Acetylmuramyl-tetrapeptide amidase | H2O + N-Acetyl-D-glucosamine(anhydrous)N-Acetylmuramyl-tetrapeptide <-> L-alanine-D-glutamate-meso-2,6-diaminoheptanedioate-D-alanine + N-Acetyl-D-glucosamine(anhydrous)N-Acetylmuramic acid | cytosol | - | DOLMEB_01285 or DOLMEB_05955 or DOLMEB_08950 or DOLMEB_09815 or DOLMEB_12570 | -
N-Acetyl-D-glucosamine(anhydrous)N-Acetylmuramyl-tripeptide amidase | H2O + N-Acetyl-D-glucosamine(anhydrous)N-Acetylmuramyl-tripeptide <-> L-alanine-D-glutamate-meso-2,6-diaminoheptanedioate + N-Acetyl-D-glucosamine(anhydrous)N-Acetylmuramic acid | cytosol | - | DOLMEB_01285 or DOLMEB_05955 or DOLMEB_08950 or DOLMEB_09815 or DOLMEB_12570 | -
anhydrous-N-Acetylmuramyl-tripeptide amidase | H2O + 1,6-anhydrous-N-Acetylmuramyl-tripeptide <-> L-alanine-D-glutamate-meso-2,6-diaminoheptanedioate + 1,6-anhydrous-N-Acetylmuramate | cytosol | - | DOLMEB_01285 or DOLMEB_05955 or DOLMEB_08950 or DOLMEB_09815 or DOLMEB_12570 | -
lactate oxidation | L-Lactate + Ubiquinone-8 -> Pyruvate + Ubiquinol-8 | cytosol | 1.1.2.3 | DOLMEB_04230 or DOLMEB_11375 | -
isopentadecanoyl-Diacylglycerol kinase | ATP + 1,2-Diisopentadecanoyl-sn-glycerol <-> ADP + 1,2-diisopentadecanoyl-sn-glycerol 3-phosphate | cytosol | 2.7.1.107 | DOLMEB_01325 or DOLMEB_02170 or DOLMEB_04185 | -
isopentadecanoyl-phosphatidate cytidylyltransferase | CTP + 1,2-diisopentadecanoyl-sn-glycerol 3-phosphate -> PPi + H+ + CDP-1,2-diisopentadecanoylglycerol | cytosol | 2.7.7.41 | DOLMEB_08600 | -
diacylglycerol kinase (n-C16:0) | ATP + 1,2-Diacyl-sn-glycerol dihexadecanoyl -> ADP + 1,2-dihexadecanoyl-sn-glycerol 3-phosphate | cytosol | 2.7.1.107 | DOLMEB_01325 or DOLMEB_02170 or DOLMEB_04185 | -
CDP-diacylglycerol synthetase (n-C16:0) | CTP + 1,2-dihexadecanoyl-sn-glycerol 3-phosphate -> PPi + H+ + CDP-1,2-dihexadecanoylglycerol | cytosol | 2.7.7.41 | DOLMEB_08600 | -
4-methyl-3-oxo-pentanoyl-ACP:NADP+ oxidoreductase | NADPH + H+ + 4-methyl-3-oxo-pentanoyl-ACP <-> NADP + 4-methyl-3-hydroxy-pentanoyl-ACP | cytosol | 1.1.1.0 | DOLMEB_01880 | -
10-methyl-3-oxo-undecanoyl-ACP:NADP+ oxidoreductase | NADPH + H+ + 10-methyl-3-oxo-undecanoyl-ACP <-> NADP + 10-methyl-3-hydroxy-undecanoyl-ACP | cytosol | 1.1.1.0 | DOLMEB_01880 | -
5-methyl-3-oxo-hexanoyl-ACP:NADP+ oxidoreductase | NADPH + H+ + 5-methyl-3-oxo-hexanoyl-ACP <-> NADP + 5-methyl-3-hydroxy-hexanoyl-ACP | cytosol | 1.1.1.0 | DOLMEB_01880 | -
5-methyl-3-hydroxy-hexanoyl-ACP hydro-lyase | 5-methyl-3-hydroxy-hexanoyl-ACP <-> H2O + 5-methyl-trans-hex-2-enoyl-ACP | cytosol | 4.2.1.0 | DOLMEB_01895 | -
Undecaprenyl-diphospho-N-acetylmuramoyl-(N-acetylglucosamine)- | ATP + NH3 + Undecaprenyl-diphospho-N-acetylmuramoyl-(N-acetylglucosamine)-L-alanyl-D-glutamyl-L-lysyl-D-alanyl-D-alanine -> ADP + Phosphate + H+ + Undecaprenyl-diphospho-N-acetylmuramoyl-(N-acetylglucosamine)-L-alanyl-D-glutaminyl-L-lysyl-D-alanyl-D-alanine | cytosol | 6.3.1.2 | DOLMEB_01680 | -
guanylate kinase (GMP:dATP) | H+ + dATP + GMP <-> GDP + dADP | cytosol | - | DOLMEB_07085 or DOLMEB_12440 | -
Isomaltose 6-alpha-D-glucanohydrolase | H2O + Brachiose -> 2 D-Glucose | cytosol | 3.2.1.10 | DOLMEB_09075 | -
isotetradecanoyl-UDP-glucosyltransferase (monoglucosyl) | UDP-glucose + 1,2-Diisotetradecanoyl-sn-glycerol <-> UDP + Monoglucosyl-1,2 diisotetradecanoylglycerol | cytosol | - | DOLMEB_09395 | -
isotetradecanoyl-UDP-glucosyltransferase (diglucosyl) | UDP-glucose + Monoglucosyl-1,2 diisotetradecanoylglycerol <-> UDP + Diglucosyl-1,2 diisotetradecanoylglycerol | cytosol | - | DOLMEB_09395 | -
3-hydroxyacyl-[acyl-carrier-protein] dehydratase (n-C12:1) | (R)-3-hydroxy-cis-dodec-5-enoyl-[acyl-carrier protein] <-> H2O + trans-3-cis-5-dodecenoyl-[acyl-carrier protein] | cytosol | 4.2.1.61 | DOLMEB_01895 | -
murein D,D-carboxypeptidase (murein5p4p) (periplasm) | H2O + two linked disacharide pentapeptide and tetrapeptide murein units (uncrosslinked, middle of chain) <-> D-Alanine + two linked disacharide tetrapeptide murein units (uncrosslinked, middle of chain) | cytosol | 3.4.16.4 | DOLMEB_01410 or DOLMEB_05465 or DOLMEB_05900 or DOLMEB_05920 or DOLMEB_12640 | -
murein D,D-carboxypeptidase (murein5px4p) (periplasm) | H2O + two disacharide linked murein units, pentapeptide crosslinked tetrapeptide (A2pm->D-ala) (middle of chain) <-> D-Alanine + two disacharide linked murein units, tetrapeptide corsslinked tetrapeptide (A2pm->D-ala) (middle of chain) | cytosol | 3.4.16.4 | DOLMEB_01410 or DOLMEB_05465 or DOLMEB_05900 or DOLMEB_05920 or DOLMEB_12640 | -
murein D,D-endopeptidase (murein4px4p) (periplasm) | H2O + two disacharide linked murein units, tetrapeptide corsslinked tetrapeptide (A2pm->D-ala) (middle of chain) <-> two linked disacharide tetrapeptide murein units (uncrosslinked, middle of chain) | cytosol | - | DOLMEB_01410 or DOLMEB_05465 or DOLMEB_05900 or DOLMEB_05920 or DOLMEB_12640 | -
7-methyl-3-oxo-octanoyl-ACP:NADP+ oxidoreductase | NADPH + H+ + 7-methyl-3-oxo-octanoyl-ACP <-> NADP + 7-methyl-3-hydroxy-octanoyl-ACP | cytosol | 1.1.1.0 | DOLMEB_01880 | -
7-methyl-3-hydroxy-octanoyl-ACP hydro-lyase | 7-methyl-3-hydroxy-octanoyl-ACP <-> H2O + 7-methyl-trans-oct-2-enoyl-ACP | cytosol | 4.2.1.0 | DOLMEB_01895 | -
aldehyde dehydrogenase (aminoacetaldehyde, NAD) | H2O + NAD + Aminoacetaldehyde -> NADH + Glycine + 2 H+ | cytosol | - | DOLMEB_03430 | -
aminopeptidase | H2O + Ala-Leu -> L-Alanine + L-Leucine | cytosol | 3.4.13.18 | DOLMEB_11990 | -
Teichoic acid (glucose substituted) export | Prenol-45n teichoic acid-glucose substituted + Peptidoglycan polymer (n-1 subunits) <-> H+ + Undecaprenylphosphate + glycerol teichoic acid (n=45), linked, glucose substituted | cytosol | 3.6.3.40 | DOLMEB_04610 or DOLMEB_07745 | -
Teichoic acid (unsubstituted) export | Prenol-45n teichoic acid + Peptidoglycan polymer (n-1 subunits) <-> H+ + Undecaprenylphosphate + glycerol teichoic acid (n=45), linked, unsubstituted | cytosol | 3.6.3.40 | DOLMEB_04610 or DOLMEB_07745 | -
Teichoic acid (D-alanine substituted) export | Prenol-45n teichoic acid-alanine substituted + Peptidoglycan polymer (n-1 subunits) <-> H+ + Undecaprenylphosphate + glycerol teichoic acid (n=45), linked, D-ala substituted | cytosol | 3.6.3.40 | DOLMEB_04610 or DOLMEB_07745 | -
14-methyl-3-oxo-pentadecanoyl-ACP:NADP+ oxidoreductase | NADPH + H+ + 14-methyl-3-oxo-pentadecanoyl-ACP <-> NADP + 14-methyl-3-hydroxy-pentadecanoyl-ACP | cytosol | 1.1.1.0 | DOLMEB_01880 | -
stearoyl-UDP-glucosyltransferase (monoglucosyl) | UDP-glucose + 1,2-Diacyl-sn-glycerol dioctadecanoyl <-> UDP + Monoglucosyl-1,2 distearoylglycerol | cytosol | - | DOLMEB_09395 | -
stearoyl-UDP-glucosyltransferase (diglucosyl) | UDP-glucose + Monoglucosyl-1,2 distearoylglycerol <-> UDP + Diglucosyl-1,2 distearoylglycerol | cytosol | - | DOLMEB_09395 | -
fumarate reductase | Fumarate + 2-Demethylmenaquinol 8 <-> Succinate + 2-Demethylmenaquinone 8 | cytosol | 1.3.99.1 | DOLMEB_00285 and DOLMEB_00280 | -
fumarate reductase | Fumarate + Menaquinol 8 <-> Succinate + Menaquinone 8 | cytosol | 1.3.99.1 | DOLMEB_00285 and DOLMEB_00280 | -
dihydroorotic acid (menaquinone-8) | S-Dihydroorotate + Menaquinone 8 -> Orotate + Menaquinol 8 | cytosol | 1.3.3.1 | DOLMEB_10315 | -
L-Lactate dehydrogenase (menaquinone) | L-Lactate + Menaquinone 8 -> Pyruvate + Menaquinol 8 | cytosol | 1.1.2.3 | DOLMEB_04230 or DOLMEB_11375 | -
polyphosphate kinase | ATP + Phosphate <-> ADP + PPi | cytosol | 2.7.4.1 | DOLMEB_07230 or DOLMEB_08415 | -
6-methyl-3-oxo-octanoyl-ACP:NADP+ oxidoreductase | NADPH + H+ + 6-methyl-3-oxo-octanoyl-ACP <-> NADP + 6-methyl-3-hydroxy-octanoyl-ACP | cytosol | 1.1.1.0 | DOLMEB_01880 | -
aldehyde dehydrogenase (glyoxylate, NAD) | H2O + NAD + Glyoxalate <-> NADH + 2 H+ + Oxalate | cytosol | - | DOLMEB_03430 | -
12-methyl-3-oxo-tetra-decanoyl-ACP:NADP+ oxidoreductase | NADPH + H+ + 12-methyl-3-oxo-tetra-decanoyl-ACP <-> NADP + 12-methyl-3-hydroxy-tetra-decanoyl-ACP | cytosol | 1.1.1.0 | DOLMEB_01880 | -
isohexadecanoyl-Diacylglycerol kinase | ATP + 1,2-Diisohexadecanoyl-sn-glycerol -> ADP + 1,2-diisohexadecanoyl-sn-glycerol 3-phosphate | cytosol | 2.7.1.107 | DOLMEB_01325 or DOLMEB_02170 or DOLMEB_04185 | -
isohexadecanoyl-phosphatidate cytidylyltransferase | CTP + 1,2-diisohexadecanoyl-sn-glycerol 3-phosphate -> PPi + H+ + CDP-1,2-diisohexadecanoylglycerol | cytosol | 2.7.7.41 | DOLMEB_08600 | -
Lysophospholipase L2 (2-acylglycerophosphoglycerol, n-C14:1) | H2O + 2-Acyl-sn-glycero-3-phosphoglycerol tetradec-7-enoyl -> H+ + Glycerophosphoglycerol + tetradecenoate | cytosol | 3.1.1.5 | DOLMEB_11885 | -
diacylglycerol kinase (n-C18:0) | ATP + 1,2-Diacyl-sn-glycerol dioctadecanoyl -> ADP + 1,2-dioctadecanoyl-sn-glycerol 3-phosphate | cytosol | 2.7.1.107 | DOLMEB_01325 or DOLMEB_02170 or DOLMEB_04185 | -
CDP-diacylglycerol synthetase (n-C18:0) | CTP + 1,2-dioctadecanoyl-sn-glycerol 3-phosphate -> PPi + H+ + CDP-1,2-dioctadecanoylglycerol | cytosol | 2.7.7.41 | DOLMEB_08600 | -
14-methyl-3-oxo-hexa-decanoyl-ACP:NADP+ oxidoreductase | NADPH + H+ + 14-methyl-3-oxo-hexa-decanoyl-ACP <-> NADP + 14-methyl-3-hydroxy-hexa-decanoyl-ACP | cytosol | 1.1.1.0 | DOLMEB_01880 | -
14-methyl-3-hydroxy-hexa-decanoyl-ACP hydro-lyase | 14-methyl-3-hydroxy-hexa-decanoyl-ACP <-> H2O + 14-methyl-trans-hexa-dec-2-enoyl-ACP | cytosol | 4.2.1.0 | DOLMEB_01895 | -
Adenosine 3',5'-bisphosphate 3'-phosphohydrolase | H2O + Adenosine 3-5-bisphosphate -> Phosphate + AMP | cytosol | 3.1.3.7 | DOLMEB_06935 | -
Fructoselysine Kinase | ATP + fructoselysine -> ADP + fructoselysine Phosphate | cytosol | - | DOLMEB_11430 | -
Maltodextrin glucosidase (dextrin) | 5 H2O + Dextrin -> 6 D-Glucose | cytosol | - | DOLMEB_09075 | -
3-Phospho-D-glyceroyl phosphate phosphohydrolase | H2O + 1,3-Bisphospho-D-glycerate -> Phosphate + H+ + 3-Phosphoglycerate | cytosol | 3.6.1.7 | DOLMEB_10625 | -
11-methyl-3-oxo-dodecanoyl-ACP:NADP+ oxidoreductase | NADPH + H+ + 11-methyl-3-oxo-dodecanoyl-ACP <-> NADP + 11-methyl-3-hydroxy-dodecanoyl-ACP | cytosol | 1.1.1.0 | DOLMEB_01880 | -
11-methyl-3-hydroxy-dodecanoyl-ACP hydro-lyase | 11-methyl-3-hydroxy-dodecanoyl-ACP <-> H2O + 11-methyl-trans-dodec-2-enoyl-ACP | cytosol | 4.2.1.0 | DOLMEB_01895 | -
15-methyl-3-oxo-hexa-decanoyl-ACP:NADP+ oxidoreductase | NADPH + H+ + 15-methyl-3-oxo-hexa-decanoyl-ACP <-> NADP + 15-methyl-3-hydroxy-hexa-decanoyl-ACP | cytosol | 1.1.1.0 | DOLMEB_01880 | -
15-methyl-3-hydroxy-hexa-decanoyl-ACP hydro-lyase | 15-methyl-3-hydroxy-hexa-decanoyl-ACP <-> H2O + 15-methyl-trans-hexa-dec-2-enoyl-ACP | cytosol | 4.2.1.0 | DOLMEB_01895 | -
ATP:D-fructose 6-phosphotransferase | ATP + D-Fructose -> ADP + H+ + D-fructose-6-phosphate | cytosol | 2.7.1.1, 2.7.1.4 | DOLMEB_00585 or DOLMEB_12945 | -
D-glucose-6-phosphate aldose-ketose-isomerase | D-glucose-6-phosphate <-> D-fructose-6-phosphate | cytosol | 5.3.1.9 | DOLMEB_00345 | -
isoheptadecanoyl-UDP-glucosyltransferase (monoglucosyl) | UDP-glucose + 1,2-Diisoheptadecanoyl-sn-glycerol <-> UDP + Monoglucosyl-1,2 diisoheptadecanoylglycerol | cytosol | - | DOLMEB_09395 | -
isoheptadecanoyl-UDP-glucosyltransferase (diglucosyl) | UDP-glucose + Monoglucosyl-1,2 diisoheptadecanoylglycerol <-> UDP + Diglucosyl-1,2 diisoheptadecanoylglycerol | cytosol | - | DOLMEB_09395 | -
isoheptadecanoyl-Diacylglycerol kinase | ATP + 1,2-Diisoheptadecanoyl-sn-glycerol <-> ADP + 1,2-diisoheptadecanoyl-sn-glycerol 3-phosphate | cytosol | 2.7.1.107 | DOLMEB_01325 or DOLMEB_02170 or DOLMEB_04185 | -
isoheptadecanoyl-phosphatidate cytidylyltransferase | CTP + 1,2-diisoheptadecanoyl-sn-glycerol 3-phosphate -> PPi + H+ + CDP-1,2-diisoheptadecanoylglycerol | cytosol | 2.7.7.41 | DOLMEB_08600 | -
3-hydroxyacyl-[acyl-carrier-protein] dehydratase (n-C18:0) | R-3-Hydroxyoctadecanoyl-acyl-carrierprotein- <-> H2O + trans-octadec-2-enoyl-[acyl-carrier protein] | cytosol | 4.2.1.61 | DOLMEB_01895 | -
enoyl-[acyl-carrier-protein] reductase (NADH) (n-C18:0) | NADH + H+ + trans-octadec-2-enoyl-[acyl-carrier protein] <-> NAD + Octadecanoyl-ACP | cytosol | 1.3.1.9 | DOLMEB_01870 | -
2-Acetolactate methylmutase | ALCTT <-> 2-Oxo-3-hydroxyisovalerate | cytosol | 5.4.99.3 | DOLMEB_07000 | -
3-Oxooctodecanoyl-ACP:malonyl-[acyl-carrier-protein] C-acyltransferase (decarboxylating) | hexadecanoyl-acp + Malonyl-acyl-carrierprotein- -> CO2 + ACP + 3-Oxooctodecanoyl-ACP | cytosol | 2.3.1.0 | DOLMEB_01885 | -
3-Hydroxyoctodecanoyl-ACP:NADP+ oxidoreductase | NADPH + H+ + 3-Oxooctodecanoyl-ACP <-> NADP + 3-Hydroxyoctodecanoyl-ACP | cytosol | 1.1.1.0 | DOLMEB_01880 or DOLMEB_01880 or DOLMEB_02230 or DOLMEB_08760 | -
trans-Octodec-2-enoyl-ACP hydro-lyase | 3-Hydroxyoctodecanoyl-ACP <-> H2O + trans-Octodec-2-enoyl-ACP | cytosol | 4.2.1.0 | DOLMEB_01895 | -
anteisopentadecanoyl-Diacylglycerol kinase | ATP + 1,2-Dianteisopentadecanoyl-sn-glycerol <-> ADP + 1,2-dianteisopentadecanoyl-sn-glycerol 3-phosphate | cytosol | 2.7.1.107 | DOLMEB_01325 or DOLMEB_02170 or DOLMEB_04185 | -
anteisopentadecanoyl-phosphatidate cytidylyltransferase | CTP + 1,2-dianteisopentadecanoyl-sn-glycerol 3-phosphate -> PPi + H+ + CDP-1,2-dianteisopentadecanoylglycerol | cytosol | 2.7.7.41 | DOLMEB_08600 | -
9-methyl-3-oxo-decanoyl-ACP:NADP+ oxidoreductase | NADPH + H+ + 9-methyl-3-oxo-decanoyl-ACP <-> NADP + 9-methyl-3-hydroxy-decanoyl-ACP | cytosol | 1.1.1.0 | DOLMEB_01880 | -
DNA synthesis | 0.516638 dATP + 0.516638 dCTP + 0.516638 dGTP + 0.516638 TTP -> DNA + 2.06655 PPi | cytosol | - | DOLMEB_11140 and DOLMEB_00025 and DOLMEB_00030 and DOLMEB_10945 and DOLMEB_05905 and DOLMEB_12080 and DOLMEB_08980 and DOLMEB_04125 and DOLMEB_00010 and (DOLMEB_05475 or DOLMEB_06835 or DOLMEB_12395) and DOLMEB_12435 and DOLMEB_00005 and DOLMEB_04470 and DOLMEB_09955 and DOLMEB_05910 and DOLMEB_05055 and DOLMEB_00150 and (DOLMEB_00435 or DOLMEB_08310) and DOLMEB_05055 | -
Lysophospholipase L2 (2-acylglycerophosphoethanolamine, n-C14:1) | H2O + 2-Acyl-sn-glycero-3-phosphoethanolamine tetradec-7-enoyl -> H+ + Glycerophosphoethanolamine + tetradecenoate | cytosol | 3.1.1.5 | DOLMEB_11885 | -
PPTT | Isopentenyldiphosphate + pendp -> PPi + H+ + all-trans-Hexaprenyl diphosphate | cytosol | 2.5.1.-, 2.5.1.33 | DOLMEB_05790 | -
trans-hexaprenyltranstransferase | Isopentenyldiphosphate + all-trans-Hexaprenyl diphosphate -> PPi + H+ + all-trans-Heptaprenyl diphosphate | cytosol | 2.5.1.-, 2.5.1.30 | DOLMEB_05790 | -
Lysophospholipase L1 (2-acylglycerophosphoethanolamine, n-C18:0) (periplasm) | H2O + H+ + L-2-Lysophosphatidylethanolamine -> Glycerophosphoethanolamine + ocdca | cytosol | 3.1.1.5 | DOLMEB_11885 | -
isohexadecanoyl-UDP-glucosyltransferase (monoglucosyl) | UDP-glucose + 1,2-Diisohexadecanoyl-sn-glycerol <-> UDP + Monoglucosyl-1,2 diisohexadecanoylglycerol | cytosol | - | DOLMEB_09395 | -
isohexadecanoyl-UDP-glucosyltransferase (diglucosyl) | UDP-glucose + Monoglucosyl-1,2 diisohexadecanoylglycerol <-> UDP + Diglucosyl-1,2 diisohexadecanoylglycerol | cytosol | - | DOLMEB_09395 | -
palmitoyl-UDP-glucosyltransferase (monoglucosyl) | UDP-glucose + 1,2-Diacyl-sn-glycerol dihexadecanoyl <-> UDP + Monoglucosyl-1,2 dipalmitoylglycerol | cytosol | - | DOLMEB_09395 | -
palmitoyl-UDP-glucosyltransferase (diglucosyl) | UDP-glucose + Monoglucosyl-1,2 dipalmitoylglycerol <-> UDP + Diglucosyl-1,2 dipalmitoylglycerol | cytosol | - | DOLMEB_09395 | -
Lysophospholipase L2 (2-acylglycerophosphotidate, n-C14:1) | H2O + 2-tetradec-7-enoyl-sn-glycerol 3-phosphate -> 2 H+ + Glycerol-3-phosphate + tetradecenoate | cytosol | 3.1.1.5 | DOLMEB_11885 | -
murein D,D-endopeptidase (murein4px4px4p) (periplasm) | H2O + three disacharide linked murein units (tetrapeptide crosslinked tetrapeptide (A2pm->D-ala) & tetrapeptide corsslinked tetrapeptide (A2pm->D-ala)) (middle of chain) <-> three disacharide linked murein units (tetrapeptide crosslinked tetrapeptide (A2pm->D-ala), one uncrosslinked tetrapaptide) (middle of chain) | cytosol | - | DOLMEB_01410 or DOLMEB_05465 or DOLMEB_05900 or DOLMEB_05920 or DOLMEB_12640 | -
3-(indol-3-yl)pyruvate:ferredoxin oxidoreductase (decarboxylating,CoA-indole-acetylating) | CoA + Indolepyruvate + Oxidizedferredoxin <-> CO2 + S-2-(Indol-3-yl)acetyl-CoA + Reducedferredoxin | cytosol | 1.2.7.8 | DOLMEB_04500 and DOLMEB_04495 | -
diacylglycerol kinase (n-C12:0) | ATP + 1,2-Diacyl-sn-glycerol didodecanoyl -> ADP + 1,2-didodecanoyl-sn-glycerol 3-phosphate | cytosol | 2.7.1.107 | DOLMEB_01325 or DOLMEB_02170 or DOLMEB_04185 | -
CDP-diacylglycerol synthetase (n-C12:0) | CTP + 1,2-didodecanoyl-sn-glycerol 3-phosphate -> PPi + H+ + CDP-1,2-didodecanoylglycerol | cytosol | 2.7.7.41 | DOLMEB_08600 | -
6-methyl-3-oxo-heptanoyl-ACP:NADP+ oxidoreductase | NADPH + H+ + 6-methyl-3-oxo-heptanoyl-ACP <-> NADP + 6-methyl-3-hydroxy-heptanoyl-ACP | cytosol | 1.1.1.0 | DOLMEB_01880 | -
Undecaprenyl-diphospho-N-acetylmuramoyl-(N-acetylglucosamine)- | ATP + NH3 + Undecaprenyl-diphospho-N-acetylmuramoyl--N-acetylglucosamine-L-ala-D-glu-meso-2-6-diaminopimeloyl-D-ala-D-ala -> ADP + Phosphate + H+ + Undecaprenyl-diphospho-N-acetylmuramoyl-(N-acetylglucosamine)-L-alanyl-D-glutaminyl-meso-2,6-diaminopimeloyl-D-alanyl-D-alanine | cytosol | 6.3.1.2 | DOLMEB_01680 | -
Peptidoglycan subunit synthesis | Undecaprenyl-diphospho-N-acetylmuramoyl--N-acetylglucosamine-L-ala-D-glu-meso-2-6-diaminopimeloyl-D-ala-D-ala + Peptidoglycan polymer (n-1 subunits) <-> Bactoprenyl diphosphate + Peptidoglycan polymer (n subunits) | cytosol | - | DOLMEB_08335 | -
mRNA synthesis | 0.400316 CTP + 0.645033 GTP + 0.432248 UTP + 0.524271 ATP -> mRNA + 2.00187 PPi | cytosol | - | (DOLMEB_04640 or DOLMEB_06840) and (DOLMEB_11010 or DOLMEB_11015) and DOLMEB_06960 and DOLMEB_13035 and DOLMEB_00480 and (DOLMEB_05060 or DOLMEB_08290) and DOLMEB_02100 | -
isopentadecanoyl-UDP-glucosyltransferase (monoglucosyl) | UDP-glucose + 1,2-Diisopentadecanoyl-sn-glycerol <-> UDP + Monoglucosyl-1,2 diisopentadecanoylglycerol | cytosol | - | DOLMEB_09395 | -
isopentadecanoyl-UDP-glucosyltransferase (diglucosyl) | UDP-glucose + Monoglucosyl-1,2 diisopentadecanoylglycerol <-> UDP + Diglucosyl-1,2 diisopentadecanoylglycerol | cytosol | - | DOLMEB_09395 | -
3-hydroxyacyl-[acyl-carrier-protein] dehydratase (n-C14:1) | (R)-3-hydroxy-cis-myristol-7-eoyl-[acyl-carrier protein] <-> H2O + trans-3-cis-7-myristoleoyl-[acyl-carrier protein] | cytosol | 4.2.1.61 | DOLMEB_01895 | -
8-methyl-3-oxo-decanoyl-ACP:NADP+ oxidoreductase | NADPH + H+ + 8-methyl-3-oxo-decanoyl-ACP <-> NADP + 8-methyl-3-hydroxy-decanoyl-ACP | cytosol | 1.1.1.0 | DOLMEB_01880 | -
4-methyl-3-oxo-hexanoyl-ACP:NADP+ oxidoreductase | NADPH + H+ + 4-methyl-3-oxo-hexanoyl-ACP <-> NADP + 4-methyl-3-hydroxy-hexanoyl-ACP | cytosol | 1.1.1.0 | DOLMEB_01880 | -
4-methyl-3-hydroxy-hexanoyl-ACP hydro-lyase | 4-methyl-3-hydroxy-hexanoyl-ACP <-> H2O + 4-methyl-trans-hex-2-enoyl-ACP | cytosol | 4.2.1.0 | DOLMEB_01895 | -
myristoyl-UDP-glucosyltransferase (monoglucosyl) | UDP-glucose + 1,2-Diacyl-sn-glycerol ditetradecanoyl <-> UDP + Monoglucosyl-1,2 dimyristoylglycerol | cytosol | - | DOLMEB_09395 | -
myristoyl-UDP-glucosyltransferase (diglucosyl) | UDP-glucose + Monoglucosyl-1,2 dimyristoylglycerol <-> UDP + Diglucosyl-1,2 dimyristoylglycerol | cytosol | - | DOLMEB_09395 | -
4-amino-2-methyl-5-phosphomethylpyrimidine synthetase | H2O + NAD + AIR <-> NADH + 2 Formate + 4 H+ + 4-Amino-5-phosphomethyl-2-methylpyrimidine | cytosol | - | DOLMEB_10570 | -
isotetradecanoyl-Diacylglycerol kinase | ATP + 1,2-Diisotetradecanoyl-sn-glycerol <-> ADP + 1,2-diisotetradecanoyl-sn-glycerol 3-phosphate | cytosol | 2.7.1.107 | DOLMEB_01325 or DOLMEB_02170 or DOLMEB_04185 | -
isotetradecanoyl-phosphatidate cytidylyltransferase | CTP + 1,2-diisotetradecanoyl-sn-glycerol 3-phosphate -> PPi + H+ + CDP-1,2-diisotetradecanoylglycerol | cytosol | 2.7.7.41 | DOLMEB_08600 | -
10-methyl-3-oxo-dodecanoyl-ACP:NADP+ oxidoreductase | NADPH + H+ + 10-methyl-3-oxo-dodecanoyl-ACP <-> NADP + 10-methyl-3-hydroxy-dodecanoyl-ACP | cytosol | 1.1.1.0 | DOLMEB_01880 | -
10-methyl-3-hydroxy-dodecanoyl-ACP hydro-lyase | 10-methyl-3-hydroxy-dodecanoyl-ACP <-> H2O + 10-methyl-trans-dodec-2-enoyl-ACP | cytosol | 4.2.1.0 | DOLMEB_01895 | -
12-methyl-3-oxo-tridecanoyl-ACP:NADP+ oxidoreductase | NADPH + H+ + 12-methyl-3-oxo-tridecanoyl-ACP <-> NADP + 12-methyl-3-hydroxy-tridecanoyl-ACP | cytosol | 1.1.1.0 | DOLMEB_01880 | -
polyphosphate kinase | ATP + PPi + H+ <-> ADP + Triphosphate | cytosol | 2.7.4.1 | DOLMEB_07230 or DOLMEB_08415 | -
adenylate kinase (Inorganic triphosphate) | AMP + Triphosphate <-> ADP + PPi | cytosol | - | DOLMEB_02065 | -
[c0] | 2 ATP + Reduced-Flavoproteins + 2 Cbi(II) <-> 3 H+ + 2 Triphosphate + 2 Adenosyl cobinamide + Oxidized-Flavoproteins | cytosol | 2.5.1.17 | DOLMEB_03700 | -
diacylglycerol kinase (n-C14:0) | ATP + 1,2-Diacyl-sn-glycerol ditetradecanoyl -> ADP + 1,2-ditetradecanoyl-sn-glycerol 3-phosphate | cytosol | 2.7.1.107 | DOLMEB_01325 or DOLMEB_02170 or DOLMEB_04185 | -
diacylglycerol kinase (n-C16:1) | ATP + 1,2-Diacyl-sn-glycerol dihexadec-9-enoyl -> ADP + 1,2-dihexadec-9-enoyl-sn-glycerol 3-phosphate | cytosol | 2.7.1.107 | DOLMEB_01325 or DOLMEB_02170 or DOLMEB_04185 | -
CDP-diacylglycerol synthetase (n-C16:1) | CTP + 1,2-dihexadec-9-enoyl-sn-glycerol 3-phosphate -> PPi + H+ + CDP-1,2-dihexadec-9-enoylglycerol | cytosol | 2.7.7.41 | DOLMEB_08600 | -
trans,trans,cis-geranylgeranyl-diphosphate:isopentenyl-diphosphategeranylgeranylcistransferase | Isopentenyldiphosphate + trans,trans,cis-Geranylgeranyl diphosphate -> PPi + H+ + ditrans,dicis-Pentaprenyl diphosphate | cytosol | 2.5.1.-, 2.5.1.31 | DOLMEB_08605 | -
ditrans,dicis-pentaprenyl-diphosphate:isopentenyl-diphosphatepentaprenylcistransferase | Isopentenyldiphosphate + ditrans,dicis-Pentaprenyl diphosphate -> PPi + H+ + ditrans,tricis-Hexaprenyl diphosphate | cytosol | 2.5.1.-, 2.5.1.31 | DOLMEB_08605 | -
ditrans,tricis-hexaprenyl-diphosphate:isopentenyl-diphosphatehexaprenylcistransferase | Isopentenyldiphosphate + ditrans,tricis-Hexaprenyl diphosphate -> PPi + H+ + ditrans,tetracis-Heptaprenyl diphosphate | cytosol | 2.5.1.-, 2.5.1.31 | DOLMEB_08605 | -
ditrans,tetracis-heptaprenyl-diphosphate:isopentenyl-diphosphateheptaprenylcistransferase | Isopentenyldiphosphate + ditrans,tetracis-Heptaprenyl diphosphate -> PPi + H+ + ditrans,pentacis-Octaprenyl diphosphate | cytosol | 2.5.1.-, 2.5.1.31 | DOLMEB_08605 | -
ditrans,pentacis-octaprenyl-diphosphate:isopentenyl-diphosphateoctaprenylcistransferase | Isopentenyldiphosphate + ditrans,pentacis-Octaprenyl diphosphate -> PPi + H+ + ditrans,hexacis-Nonaprenyl diphosphate | cytosol | 2.5.1.-, 2.5.1.31 | DOLMEB_08605 | -
ditrans,hexacis-nonaprenyl-diphosphate:isopentenyl-diphosphatenonaprenylcistransferase | Isopentenyldiphosphate + ditrans,hexacis-Nonaprenyl diphosphate -> PPi + H+ + all trans Decaprenyl diphosphate | cytosol | 2.5.1.-, 2.5.1.31 | DOLMEB_08605 | -
di-trans,poly-cis-decaprenyl-diphosphate:isopentenyl-diphosphate undecaprenylcistransferase | Isopentenyldiphosphate + all trans Decaprenyl diphosphate -> PPi + H+ + Bactoprenyl diphosphate | cytosol | 2.5.1.-, 2.5.1.31 | DOLMEB_08605 | -
rxn04132 | H2O + 5-Hydroxyisourate -> CO2 + H+ + (R)-Allantoin | cytosol | - | - | -
ATP aminohydrolase | H2O + ATP + H+ -> NH3 + ITP | cytosol | 3.5.4.18 | - | -
rxn04133 | H2O + 5-Hydroxyisourate -> CO2 + H+ + Allantoin | cytosol | - | - | -
RXN-13329 | NH3 + Glyoxalate -> H2O + Iminoglycine | cytosol | - | - | -
enterobactin Fe(III) binding (spontaneous) | Enterobactin + fe3 <-> Fe-enterochlin | extracellular | - | - | -
2C-methyl-D-erythritol 2,4 cyclodiphosphate dehydratase | NADH + H+ + 2-C-methyl-D-erythritol2-4-cyclodiphosphate -> H2O + NAD + 1-Hydroxy-2-methyl-2-butenyl 4-diphosphate | cytosol | - | - | -
NCAIR synthetase and NCAIR mutase | ATP + H2CO3 + AIR -> ADP + Phosphate + H+ + 5'-Phosphoribosyl-4-carboxy-5-aminoimidazole | cytosol | - | - | -
sulfoethylcysteine synthase | NADH + H+ + 2-(sulfomethyl)thiazolidine-4-carboxylic acid -> NAD + sulfoethylcysteine | cytosol | - | - | -
(1R,2S)-1-hydroxybutane-1,2,4-tricarboxylate:NAD+ oxidoreductase (decarboxylating) | Homoisocitrate + NAD -> Oxaloglutarate + NADH + H+ | cytosol | 1.1.1.155, 1.1.1.87 | - | -
(1R,2S)-1-hydroxybutane-1,2,4-tricarboxylate:NAD+ oxidoreductase (decarboxylating) | H+ + Oxaloglutarate -> CO2 + 2-Oxoadipate | cytosol | 1.1.1.87 | - | -
7,8-didemethyl-8-hydroxy-5-deazariboflavin synthetase | H2O + 2 NADP + p-hydroxyphenylpyruvate + 4--1-D-Ribitylamino-5-aminouracil -> 7,8-didemethyl-8-hydroxy-5-deazariboflavin + 2 NADPH + NH3 + 2 H+ + Oxalate | cytosol | - | - | -
threo-iso(homo)3citrate dehydrogenase | NAD + (-)threo-iso(homo)3citrate -> 2-oxooctanedioic acid + NADH + CO2 | cytosol | - | - | -
alpha-ketosubmerate decarboxylase | H+ + 2-oxooctanedioic acid -> CO2 + 7-oxoheptanoic acid | cytosol | - | - | -
2-phospho-L-lactate synthase | GTP + L-Lactate -> GDP + H+ + 2-phospho-L-lactate | cytosol | - | - | -
LPPG synthetase | 2-phospho-L-lactate + GTP -> lactyl-(2)-diphospho-(5')-guanosine + PPi | cytosol | - | - | -
threo-iso(homo)2citrate dehydrogenase | NAD + (-)threo-iso(homo)2citrate -> NADH + CO2 + 2-oxoheptanedioic acid | cytosol | - | - | -
alpha-ketopimelate:CoA ligase | 2-oxoheptanedioic acid + H2O + Acetyl-CoA -> (R)-(homo)3citrate + CoA + H+ | cytosol | - | - | -
biotin-carboxyl-carrier-protein:carbon-dioxide ligase (ADP-forming) | ATP + H2CO3 + Holo-[carboxylase] -> ADP + Phosphate + H+ + Carboxybiotin-carboxyl-carrier protein | cytosol | 6.3.4.14 | DOLMEB_01890 and DOLMEB_11910 and DOLMEB_01900 | -
Acetyl-CoA:carbon-dioxide ligase (ADP-forming) | Acetyl-CoA + Carboxybiotin-carboxyl-carrier protein -> Malonyl-CoA + Holo-[carboxylase] | cytosol | 6.4.1.2 | DOLMEB_05885 and (DOLMEB_01905 or DOLMEB_05885) | -